Path2Models BMID000000141897: Styrene degradation
Organism: Halogeometricum borinquense (strain ATCC 700274 / DSM 11551 / JCM 10706 / PR3)
1 reaction and 2 genes.
The model assigns no subsystems; reactions are grouped by the KEGG pathway of their KEGG reaction, so a group may be only a fragment of its pathway. Arrows are two-way because the pipeline did not curate directions.

- H2O + acrylamide <-> acrylate + NH4(+) in the intracellular. R05551 (EC 3.5.1.4, 3.5.1.49), encoded by MetaCyc_GCNS_3694_MONOMER or MetaCyc_GCNS_2262_MONOMER.